Actinoplanes_sp_OR16_lcp (mifne/co-cultivation-metabolic-atlas): Transport (part 2 of 2)
Organism: Actinoplanes sp. OR16
172 reactions and 203 genes.
The model file names no subsystems; reactions are grouped by the subsystem or pathway that their identifiers have in BiGG, VMH, KEGG or MetaCyc, so a group may be only a fragment of its pathway.

reaction | equation | compartment | EC | gene rule | PMID
LEUt2r: L leucine reversible transport via proton symport | H+ [extracellular space] + L-Leucine [extracellular space] => H+ [cytosol] + L-Leucine [cytosol] | several | - | ACTI_35060 or ACTI_64660 | -
LMN2abc: Laminoribiose transport via ABC-transporter | ATP [cytosol] + H2O [cytosol] + Laminaribiose [extracellular space] => ADP [cytosol] + H+ [cytosol] + Laminaribiose [cytosol] + Phosphate [cytosol] | several | - | (ACTI_04550 and ACTI_04570) or (ACTI_01620 and ACTI_01630 and ACTI_02690) | -
LYSGLUGLYtr: Tripeptide transport | ATP [cytosol] + H2O [cytosol] + Lysine-glutamine-glycine tripeptide [extracellular space] => ADP [cytosol] + H+ [cytosol] + Lysine-glutamine-glycine tripeptide [cytosol] + Phosphate [cytosol] | several | - | ACTI_84570 | -
LYSt3r: L lysine transport out via proton antiport reversible | H+ [extracellular space] + L-Lysine [cytosol] => H+ [cytosol] + L-Lysine [extracellular space] | several | - | ACTI_13660 or ACTI_65640 | -
MALTHPabc | ATP [cytosol] + H2O [cytosol] + Maltoheptaose [extracellular space] => ADP [cytosol] + H+ [cytosol] + Maltoheptaose [cytosol] + Phosphate [cytosol] | several | - | ACTI_59580 and ACTI_59590 and ACTI_59600 | -
MALTHXabc: Maltohexaose transport via ABC system | ATP [cytosol] + H2O [cytosol] + Maltohexaose [extracellular space] => ADP [cytosol] + H+ [cytosol] + Maltohexaose [cytosol] + Phosphate [cytosol] | several | - | ACTI_01610 and ACTI_24740 | -
MALTTRabc: Maltotriose transport via ABC system | ATP [cytosol] + H2O [cytosol] + Maltotriose [extracellular space] => ADP [cytosol] + H+ [cytosol] + Maltotriose [cytosol] + Phosphate [cytosol] | several | 3.6.3 | (ACTI_01610 and ACTI_24740) or (ACTI_01630 and ACTI_02690) or (ACTI_01620 and ACTI_01630 and ACTI_02690) | -
MALTabc: Maltose transport via ABC system | ATP [cytosol] + H2O [cytosol] + Maltose [extracellular space] => ADP [cytosol] + H+ [cytosol] + Maltose [cytosol] + Phosphate [cytosol] | several | 3.6.3.19 | ACTI_01610 or ACTI_24740 or (ACTI_01630 and ACTI_02690) or (ACTI_07820 and ACTI_55810) or (ACTI_38680 and ACTI_84610) or (ACTI_01620 and ACTI_01630 and ACTI_02690) or (ACTI_11410 and ACTI_43540 and ACTI_51560) or (ACTI_55800 and ACTI_68700 and ACTI_68710) or (ACTI_59580 and ACTI_59590 and ACTI_59600 and ACTI_59610) | -
MALTpts: Maltose transport via PEP:Pyr PTS | Maltose [extracellular space] + Phosphoenolpyruvate [cytosol] => Maltose 6'-phosphate [cytosol] + Pyruvate [cytosol] | several | - | ACTI_01160 and ACTI_01170 | -
MALt2r: L malate reversible transport via proton symport | H+ [extracellular space] + L-Malate [extracellular space] => H+ [cytosol] + L-Malate [cytosol] | several | - | ACTI_83160 | -
MANBabc: Mannobiose transport via ABC transporter | ATP [cytosol] + H2O [cytosol] + Mannobiose (beta-1,4) [extracellular space] => ADP [cytosol] + H+ [cytosol] + Mannobiose (beta-1,4) [cytosol] + Phosphate [cytosol] | several | - | ACTI_04550 and ACTI_04560 and ACTI_04570 and ACTI_04580 | -
MANTRabc: Mannotriose transport via ABC transporter | ATP [cytosol] + H2O [cytosol] + Mannotriose (beta-1,4) [extracellular space] => ADP [cytosol] + H+ [cytosol] + Mannotriose (beta-1,4) [cytosol] + Phosphate [cytosol] | several | - | ACTI_04550 and ACTI_04560 and ACTI_04570 and ACTI_04580 | -
MANTTRabc: Mannotetraose transport via ABC transporter | ATP [cytosol] + H2O [cytosol] + Mannotetraose [extracellular space] => ADP [cytosol] + H+ [cytosol] + Mannotetraose [cytosol] + Phosphate [cytosol] | several | - | ACTI_04550 and ACTI_04560 and ACTI_04570 and ACTI_04580 | -
MANpts: D-mannose transport via PEP:Pyr PTS | D-Mannose [extracellular space] + Phosphoenolpyruvate [cytosol] => D-Mannose 6-phosphate [cytosol] + Pyruvate [cytosol] | several | - | ACTI_01160 and ACTI_01170 | -
MELIBabc: Melibiose transport via ABC system (import) | ATP [cytosol] + H2O [cytosol] + Melibiose [extracellular space] => ADP [cytosol] + H+ [cytosol] + Melibiose [cytosol] + Phosphate [cytosol] | several | - | ACTI_01620 and ACTI_01630 and ACTI_02690 | -
METabc: L-methionine transport via ABC system | ATP [cytosol] + H2O [cytosol] + L-Methionine [extracellular space] => ADP [cytosol] + H+ [cytosol] + L-Methionine [cytosol] + Phosphate [cytosol] | several | - | ACTI_29510 or ACTI_48490 or ACTI_48500 or ACTI_50680 or ACTI_56700 or ACTI_65790 or ACTI_65800 | -
MGt5: Magnesium transport in/out via permease (no H+) | Magnesium [cytosol] <=> Magnesium [extracellular space] | several | - | ACTI_20230 or ACTI_29300 or ACTI_78770 | -
MNL1P_Et: D-Mannitol 1-phosphate transport (transport mechanism unknown - evidence from biolog data) | D-Mannitol 1-phosphate [extracellular space] <=> D-Mannitol 1-phosphate [cytosol] | several | - | - | -
MNLpts: Mannitol transport via PEP:Pyr PTS | D-Mannitol [extracellular space] + Phosphoenolpyruvate [cytosol] => D-Mannitol 1-phosphate [cytosol] + Pyruvate [cytosol] | several | - | ACTI_01190 or (ACTI_01160 and ACTI_01170) or (ACTI_01190 and ACTI_01210) or (ACTI_01160 and ACTI_01170 and ACTI_01210) | -
MSO3abc: Methanesulfonate transport via ABC system | ATP [cytosol] + H2O [cytosol] + Methanesulfonate [extracellular space] => ADP [cytosol] + H+ [cytosol] + Methanesulfonate [cytosol] + Phosphate [cytosol] | several | - | ACTI_48310 and ACTI_58460 and ACTI_58470 | -
NAKt2pp: Potassium/sodium symport system (periplasm) | Potassium [periplasm] + Sodium [periplasm] => Potassium [cytosol] + Sodium [cytosol] | several | - | ACTI_83300 | -
Kt1: Potassium transport via uniport (facilitated diffusion) | Potassium [extracellular space] <=> Potassium [cytosol] | several | - | ACTI_08440 or ACTI_83310 or (ACTI_08770 and ACTI_08780) | -
NAKtr | Potassium [cytosol] + Sodium [extracellular space] => Potassium [extracellular space] + Sodium [cytosol] | several | - | ACTI_22270 | -
Kabc: Potassium ABC transporter | ATP [cytosol] + H2O [cytosol] + Potassium [extracellular space] => ADP [cytosol] + H+ [cytosol] + Potassium [cytosol] + Phosphate [cytosol] | several | 3.6.3.10, 3.6.3.12 | ACTI_41510 or ACTI_77460 or (ACTI_39200 and ACTI_39210 and ACTI_39220) | -
NAt3_2: Sodium proton antiporter (H:NA is 2) | 2 H+ [extracellular space] + Sodium [cytosol] => 2 H+ [cytosol] + Sodium [extracellular space] | several | - | (ACTI_38520 and ACTI_38560) or (ACTI_38550 and ACTI_38560) | -
PHDCAt | Phenol palmitic acid [extracellular space] <=> Phenol palmitic acid [cytosol] | several | - | - | -
PIMEtr | Pimelate [extracellular space] => Pimelate [cytosol] | several | - | - | -
PIabc: Phosphate transport via ABC system | ATP [cytosol] + H2O [cytosol] + Phosphate [extracellular space] => ADP [cytosol] + H+ [cytosol] + 2 Phosphate [cytosol] | several | 3.6.3.27 | ACTI_17000 or ACTI_40370 or (ACTI_17010 and ACTI_17020) or (ACTI_17010 and ACTI_17030) or (ACTI_17010 and ACTI_17020 and ACTI_17030) | -
PPDIMAT: Ppdima translocase | Phenol phthiocerol dimycocerosate (Mtb) [cytosol] => Phenol phthiocerol dimycocerosate (Mtb) [extracellular space] | several | - | ACTI_78190 and ACTI_78200 and ACTI_83200 | -
PROHISGLUtr: Tripeptide Opp3 transport | ATP [cytosol] + H2O [cytosol] + Proline-histidine-glutamine tripeptide [extracellular space] => ADP [cytosol] + H+ [cytosol] + Phosphate [cytosol] + Proline-histidine-glutamine tripeptide [cytosol] | several | - | ACTI_27870 and ACTI_68940 and ACTI_69580 | -
PROabc: L-proline transport via ABC system | ATP [cytosol] + H2O [cytosol] + L-Proline [extracellular space] => ADP [cytosol] + H+ [cytosol] + Phosphate [cytosol] + L-Proline [cytosol] | several | - | ACTI_50680 or ACTI_65790 or ACTI_65800 or (ACTI_54900 and ACTI_54910) or (ACTI_76470 and ACTI_76480 and ACTI_76490 and ACTI_76500) | -
PTRCabc: Putrescine transport via ABC system | ATP [cytosol] + H2O [cytosol] + Putrescine [extracellular space] => ADP [cytosol] + H+ [cytosol] + Phosphate [cytosol] + Putrescine [cytosol] | several | 3.6.3.31 | ACTI_01400 or ACTI_28230 or ACTI_42850 or ACTI_56200 or ACTI_77750 or (ACTI_42850 and ACTI_48640) or (ACTI_56200 and ACTI_56230) or (ACTI_56200 and ACTI_56210 and ACTI_56220) or (ACTI_56200 and ACTI_56220 and ACTI_56230) | -
AGMPTRCtpp: Agmatine/putrescine antiporter (periplasm) | Agmatine [periplasm] + Putrescine [cytosol] <=> Agmatine [cytosol] + Putrescine [periplasm] | several | - | - | -
RIBFLVt2: Riboflavin transport in via proton symport | H+ [extracellular space] + Riboflavin C17H20N4O6 [extracellular space] => H+ [cytosol] + Riboflavin C17H20N4O6 [cytosol] | several | - | ACTI_32840 | -
RMNabc: L-rhamnose transport (ATP-dependent) | ATP [cytosol] + H2O [cytosol] + L-Rhamnose [extracellular space] => ADP [cytosol] + H+ [cytosol] + Phosphate [cytosol] + L-Rhamnose [cytosol] | several | - | ACTI_18550 and ACTI_18560 | -
SALCpts: Salicin transport via PEP:Pyr PTS | Phosphoenolpyruvate [cytosol] + Salicin [extracellular space] => Pyruvate [cytosol] + Salicin 6-phosphate [cytosol] | several | - | ACTI_01160 or (ACTI_01160 and ACTI_01170) | -
SERGLUGLNtr: Tripeptide transport | ATP [cytosol] + H2O [cytosol] + Serine-glutamine-glycine tripeptide [extracellular space] => ADP [cytosol] + H+ [cytosol] + Phosphate [cytosol] + Serine-glutamine-glycine tripeptide [cytosol] | several | - | ACTI_84570 or (ACTI_27870 and ACTI_68940 and ACTI_69580) | -
SERabcpp: L-serine transport via ABC system (periplasm) | ATP [cytosol] + H2O [cytosol] + L-Serine [periplasm] => ADP [cytosol] + H+ [cytosol] + Phosphate [cytosol] + L-Serine [cytosol] | several | - | ACTI_36920 and ACTI_36930 and ACTI_36940 and ACTI_36950 and ACTI_36960 | -
SMIA2abc: Siderophore Mediated Iron Acquisition: Staphyloferrin B transport via ABC | ATP [cytosol] + H2O [cytosol] + Iron bound extracellular staphyloferrin A [extracellular space] => ADP [cytosol] + Fe2+ [cytosol] + H+ [cytosol] + Phosphate [cytosol] + Staphyloferrin A [cytosol] | several | - | ACTI_49440 | -
SMIA1Eabc: Siderophore Mediated Iron Acquisition: Staphyloferrin A export | ATP [cytosol] + H2O [cytosol] + Staphyloferrin A [cytosol] => ADP [cytosol] + H+ [cytosol] + Phosphate [cytosol] + Staphyloferrin A [extracellular space] | several | - | ACTI_49440 and ACTI_77820 | -
STFRNAt | Staphyloferrin A [cytosol] => Staphyloferrin A [extracellular space] | several | - | ACTI_24580 | -
SO4t2: Sulfate transport in via proton symport | H+ [extracellular space] + Sulfate [extracellular space] => H+ [cytosol] + Sulfate [cytosol] | several | - | ACTI_64000 or ACTI_85040 | -
SPMDabc: Spermidine transport via ABC system | ATP [cytosol] + H2O [cytosol] + Spermidine [extracellular space] => ADP [cytosol] + H+ [cytosol] + Phosphate [cytosol] + Spermidine [cytosol] | several | 3.6.3.31 | ACTI_56200 or (ACTI_42850 and ACTI_48640) or (ACTI_56200 and ACTI_56230) or (ACTI_56200 and ACTI_56220 and ACTI_56230) | -
SUCRabcpp_syn: Sucrose ABC transporter (periplasm) | ATP [cytosol] + H2O [cytosol] + Sucrose [periplasm] => ADP [cytosol] + H+ [cytosol] + Phosphate [cytosol] + Sucrose [cytosol] | several | - | ACTI_24740 and ACTI_76190 and ACTI_76200 and ACTI_76210 | -
SUCpts: Sucrose transport via PEP:Pyr PTS | Phosphoenolpyruvate [cytosol] + Sucrose [extracellular space] => Pyruvate [cytosol] + Sucrose 6-phosphate [cytosol] | several | - | ACTI_01160 and ACTI_01170 | -
SULAabc: Sulfoacetate transport via ABC system | ATP [cytosol] + H2O [cytosol] + Sulfoacetate [extracellular space] => ADP [cytosol] + H+ [cytosol] + Phosphate [cytosol] + Sulfoacetate [cytosol] | several | - | ACTI_48310 and ACTI_58460 and ACTI_58470 | -
SULabc: Sulfate transport via ABC system | ATP [cytosol] + H2O [cytosol] + Sulfate [extracellular space] => ADP [cytosol] + H+ [cytosol] + Phosphate [cytosol] + Sulfate [cytosol] | several | 3.6.3.25 | ACTI_77750 or (ACTI_42840 and ACTI_77750) or (ACTI_77740 and ACTI_77750) | -
St: Sulfur diffusion | Sulfur [extracellular space] <=> Sulfur [cytosol] | several | - | none (spontaneous) | -
TARTR_D_Et: D-tartrate transport (transport mechanism unknown - evidence from biolog data) | D-tartrate [extracellular space] <=> D-tartrate [cytosol] | several | - | - | -
TAURabc: Taurine transport via ABC system | ATP [cytosol] + H2O [cytosol] + Taurine [extracellular space] => ADP [cytosol] + H+ [cytosol] + Phosphate [cytosol] + Taurine [cytosol] | several | 3.6.3.36 | ACTI_45850 or ACTI_56720 or ACTI_56730 or (ACTI_45730 and ACTI_58460) or (ACTI_48300 and ACTI_58460) or (ACTI_48310 and ACTI_58460 and ACTI_58470) | -
THMabc: Thiamine transport via ABC system | ATP [cytosol] + H2O [cytosol] + Thiamin [extracellular space] => ADP [cytosol] + H+ [cytosol] + Phosphate [cytosol] + Thiamin [cytosol] | several | - | (ACTI_32850 and ACTI_32860) or (ACTI_32860 and ACTI_48700) or (ACTI_32850 and ACTI_32860 and ACTI_48710) or (ACTI_32860 and ACTI_48700 and ACTI_48710) | -
TREabc: Trehalose  transport via ABC system | ATP [cytosol] + H2O [cytosol] + Trehalose [extracellular space] => ADP [cytosol] + H+ [cytosol] + Phosphate [cytosol] + Trehalose [cytosol] | several | - | (ACTI_01630 and ACTI_02690) or (ACTI_59580 and ACTI_59590 and ACTI_59600) | -
TREpts: Trehalose transport via PEP:Pyr PTS | Phosphoenolpyruvate [cytosol] + Trehalose [extracellular space] => Pyruvate [cytosol] + Alpha,alpha'-Trehalose 6-phosphate [cytosol] | several | 2.7.1.69 | ACTI_01160 and ACTI_01170 | -
TSULabc: Thiosulfate transport via ABC system | ATP [cytosol] + H2O [cytosol] + Thiosulfate [extracellular space] => ADP [cytosol] + H+ [cytosol] + Phosphate [cytosol] + Thiosulfate [cytosol] | several | 3.6.3.25 | ACTI_77740 and ACTI_77750 | -
URATEt_1: Urate permease | H+ [extracellular space] + Urate [extracellular space] => H+ [cytosol] + Urate [cytosol] | several | - | ACTI_75650 | -
URAt2: Uracil transport in via proton symport | H+ [extracellular space] + Uracil [extracellular space] => H+ [cytosol] + Uracil [cytosol] | several | - | ACTI_75650 | -
VALabc: L-valine transport via ABC system | ATP [cytosol] + H2O [cytosol] + L-Valine [extracellular space] => ADP [cytosol] + H+ [cytosol] + Phosphate [cytosol] + L-Valine [cytosol] | several | - | ACTI_50680 or ACTI_65790 or ACTI_65800 or (ACTI_03470 and ACTI_13850 and ACTI_13860) | -
VALt2r: L valine reversible transport via proton symport | H+ [extracellular space] + L-Valine [extracellular space] => H+ [cytosol] + L-Valine [cytosol] | several | - | ACTI_35060 or ACTI_64660 | -
XANt2: Xanthine transport in via proton symport | H+ [extracellular space] + Xanthine [extracellular space] => H+ [cytosol] + Xanthine [cytosol] | several | - | ACTI_75650 | -
XYL3abc: Xylotriose ABC transport | ATP [cytosol] + H2O [cytosol] + Xylotriose [extracellular space] => ADP [cytosol] + H+ [cytosol] + Phosphate [cytosol] + Xylotriose [cytosol] | several | - | ACTI_04570 and ACTI_04590 | -
XYLANabc: Oligo-xylan ABC transport | ATP [cytosol] + H2O [cytosol] + Xylan (4 backbone units, 1 glcur side chain) [extracellular space] => ADP [cytosol] + H+ [cytosol] + Phosphate [cytosol] + Xylan (4 backbone units, 1 glcur side chain) [cytosol] | several | - | (ACTI_04570 and ACTI_04590) or (ACTI_18550 and ACTI_27860 and ACTI_27870) | -
XYLBabc: Xylobiose ABC transport | ATP [cytosol] + H2O [cytosol] + Xylobiose [extracellular space] => ADP [cytosol] + H+ [cytosol] + Phosphate [cytosol] + Xylobiose [cytosol] | several | - | ACTI_04570 and ACTI_04590 | -
XYLabc: D-xylose transport via ABC system | ATP [cytosol] + H2O [cytosol] + D-Xylose [extracellular space] => ADP [cytosol] + H+ [cytosol] + Phosphate [cytosol] + D-Xylose [cytosol] | several | - | (ACTI_04570 and ACTI_04590) or (ACTI_18550 and ACTI_27860 and ACTI_27870) or (ACTI_25450 and ACTI_33210 and ACTI_68070) | -
XYLt2: D-xylose transport in via proton symport | H+ [extracellular space] + D-Xylose [extracellular space] => H+ [cytosol] + D-Xylose [cytosol] | several | - | ACTI_00760 or ACTI_25610 or ACTI_39450 | -
ZNabc: Zinc transport via ABC system | ATP [cytosol] + H2O [cytosol] + Zinc [extracellular space] => ADP [cytosol] + H+ [cytosol] + Phosphate [cytosol] + Zinc [cytosol] | several | 3.6.3.5 | ACTI_10090 or ACTI_32930 or ACTI_59790 or ACTI_81140 or (ACTI_11690 and ACTI_59790) or (ACTI_32920 and ACTI_32940 and ACTI_64120) | -
MLTTR_hydrolysis | Maltotriose [extracellular space] + 2 H2O [cytosol] => 3 D-Glucose [extracellular space] | several | - | - | -
GLCabc: D-glucose transport via ABC system | ATP [cytosol] + D-Glucose [extracellular space] + H2O [cytosol] => ADP [cytosol] + D-Glucose [cytosol] + H+ [cytosol] + Phosphate [cytosol] | several | 3.6.3.17 | (ACTI_07820 and ACTI_55810) or (ACTI_01620 and ACTI_01630 and ACTI_02690) or (ACTI_11410 and ACTI_43540 and ACTI_51560) or (ACTI_59580 and ACTI_59590 and ACTI_59600 and ACTI_59610) | -
GLCpts: D-glucose transport via PEP:Pyr PTS | D-Glucose [extracellular space] + Phosphoenolpyruvate [cytosol] => D-Glucose 6-phosphate [cytosol] + Pyruvate [cytosol] | several | - | ACTI_01160 and ACTI_01170 | -
R_C30t: Hypothetical ATP-coupled uptake of oxygenated C30 oligomer | Representative oxygenated oligo-isoprenoid pool (C30 mean) [extracellular space] + ATP [cytosol] + H2O [cytosol] => Representative oxygenated oligo-isoprenoid pool (C30 mean) [cytosol] + ADP [cytosol] + Phosphate [cytosol] + H+ [cytosol] | several | - | - | -
ACTNabc: Acetoin transport via ABC system | R Acetoin [extracellular space] + ATP [cytosol] + H2O [cytosol] => R Acetoin [cytosol] + ADP [cytosol] + H+ [cytosol] + Phosphate [cytosol] | several | - | ACTI_78980 or (ACTI_46060 and ACTI_76230 and ACTI_77420) | -
ACTNabc1: Acetoin efflux  via ABC system | R Acetoin [cytosol] + ATP [cytosol] + H2O [cytosol] => R Acetoin [extracellular space] + ADP [cytosol] + H+ [cytosol] + Phosphate [cytosol] | several | - | ACTI_46060 and ACTI_76230 and ACTI_77420 | -
CHLabc: Choline transport via ABC system | ATP [cytosol] + Choline [extracellular space] + H2O [cytosol] => ADP [cytosol] + Choline [cytosol] + H+ [cytosol] + Phosphate [cytosol] | several | - | ACTI_76470 and ACTI_76480 and ACTI_76490 and ACTI_76500 | -
CHLabc_rev: T00114b | ATP [cytosol] + Choline [cytosol] + H2O [cytosol] => ADP [cytosol] + Choline [extracellular space] + H+ [cytosol] + Phosphate [cytosol] | several | - | ACTI_76470 and ACTI_76480 and ACTI_76490 and ACTI_76500 | -
COBALTt5: Cobalt (Co+2) transport via diffusion (extracellular to cytoplasm) | Co2+ [cytosol] <=> Co2+ [extracellular space] | several | - | ACTI_20230 or ACTI_29300 or ACTI_78770 | -
COabc: Cobalt transport via ABC system | ATP [cytosol] + Co2+ [extracellular space] + H2O [cytosol] => ADP [cytosol] + Co2+ [cytosol] + H+ [cytosol] + Phosphate [cytosol] | several | - | ACTI_31750 or ACTI_81140 | -
Cuabc: Copper transport via ABC system | ATP [cytosol] + Copper [extracellular space] + H2O [cytosol] => ADP [cytosol] + Copper [cytosol] + H+ [cytosol] + Phosphate [cytosol] | several | 3.6.3.4 | ACTI_82440 | -
Cut1: Copper export via ATPase | ATP [cytosol] + Copper [cytosol] + H2O [cytosol] => ADP [cytosol] + Copper [extracellular space] + H+ [cytosol] + Phosphate [cytosol] | several | 3.6.3.4 | ACTI_30300 or ACTI_73110 or ACTI_82440 | -
LACLt2 | L-Lactate [extracellular space] <=> L-Lactate [cytosol] | several | - | ACTI_72880 | -
L_LACt3: L LACt3 | H+ [extracellular space] + L-Lactate [cytosol] => H+ [cytosol] + L-Lactate [extracellular space] | several | - | ACTI_17540 | -
MNabc: Manganese transport via ABC system | ATP [cytosol] + H2O [cytosol] + Manganese [extracellular space] => ADP [cytosol] + H+ [cytosol] + Manganese [cytosol] + Phosphate [cytosol] | several | 3.6.3.35 | ACTI_37210 or ACTI_59800 or ACTI_59810 or ACTI_64110 or (ACTI_11690 and ACTI_59790) | -
MNabc_rev: T0034b | ATP [cytosol] + H2O [cytosol] + Manganese [cytosol] => ADP [cytosol] + H+ [cytosol] + Manganese [extracellular space] + Phosphate [cytosol] | several | 3.6.3.35 | ACTI_22690 | -
MOBDabc: Molybdate transport via ABC system | ATP [cytosol] + H2O [cytosol] + Molybdate [extracellular space] => ADP [cytosol] + H+ [cytosol] + Molybdate [cytosol] + Phosphate [cytosol] | several | 3.6.3.29 | ACTI_16060 or ACTI_29450 or (ACTI_48960 and ACTI_48970 and ACTI_48980) | -
MOBDabc_rev: T06232b | ATP [cytosol] + H2O [cytosol] + Molybdate [cytosol] => ADP [cytosol] + H+ [cytosol] + Molybdate [extracellular space] + Phosphate [cytosol] | several | 3.6.3.29 | ACTI_48960 and ACTI_48970 and ACTI_48980 | -
RIBabc: D-ribose transport via ABC system | ATP [cytosol] + H2O [cytosol] + D-Ribose [extracellular space] => ADP [cytosol] + H+ [cytosol] + Phosphate [cytosol] + D-Ribose [cytosol] | several | 3.6.3.17 | ACTI_33220 or (ACTI_07820 and ACTI_55810) or (ACTI_25460 and ACTI_56090) or (ACTI_33210 and ACTI_33230) or (ACTI_05060 and ACTI_56090 and ACTI_78020) or (ACTI_11410 and ACTI_43540 and ACTI_51560) or (ACTI_25460 and ACTI_56090 and ACTI_78010) or (ACTI_59580 and ACTI_59590 and ACTI_59600 and ACTI_59610) | -
RIBabc1: D ribose transport out via ABC system | ATP [cytosol] + H2O [cytosol] + D-Ribose [cytosol] => ADP [cytosol] + H+ [cytosol] + Phosphate [cytosol] + D-Ribose [extracellular space] | several | - | ACTI_25460 and ACTI_56090 and ACTI_78010 | -